One subsystem of 1352.8996 (emmamglass/PATHGENN), a genome-scale metabolic model of Enterococcus faecium: 4 reactions and 3 genes.
The model file names no subsystems; reactions are grouped by the subsystem or pathway that their identifiers have in BiGG, VMH, KEGG or MetaCyc, so a group may be only a fragment of its pathway.
The model names genes by KEGG entries, such as efau:EFAU085_01787. These are probably homologs, not this organism's own genes.

1. Glycochenodeoxycholate amidohydrolase, EC 3.5.1.24
   Glycochenodeoxycholate + H2O ⇌ Chenodiol + Glycine  (cytosol)
   Genes: efau:EFAU085_01787 or efc:EFAU004_01892 or efc:EFAU004_01766

2. Glycocholate amidohydrolase, EC 3.5.1.24
   Glycocholate + H2O ⇌ Cholate + Glycine  (cytosol)
   Genes: efau:EFAU085_01787 or efc:EFAU004_01892 or efc:EFAU004_01766

3. Taurocholate amidohydrolase, EC 3.5.1.24
   Taurocholate + H2O ⇌ Taurine + Cholate  (cytosol)
   Genes: efau:EFAU085_01787 or efc:EFAU004_01892 or efc:EFAU004_01766

4. chenodeoxycholoyltaurine amidohydrolase, EC 3.5.1.24, 3.5.1.74
   Taurochenodeoxycholate + H2O ⇌ Taurine + Chenodiol  (cytosol)
   Genes: efau:EFAU085_01787 or efc:EFAU004_01892 or efc:EFAU004_01766

Subsystem: Primary bile acid biosynthesis